Organism: Homo sapiens
Category: Metabolic

## Description
A triglyceride (TG, triacylglycerol, TAG, or triacylglyceride) is an ester derived from glycerol and three fatty acids. Triglycerides are the main constituents of body fat in humans and other animals, as well as vegetable fat. They are also present in the blood to enable the bidirectional transference of adipose fat and blood glucose from the liver, and are a major component of human skin oils. (Wikipedia) De novo biosynthesis of triglycerides is also known as the phosphatidic acid pathway, and it is mainly associated with the liver and adipose tissue. All membrane-localized enzymes are coloured dark green in the image. First, dihydroxyacetone phosphate (or glycerone phosphate) from glycolysis is used by the cytosolic enzyme glycerol-3-phosphate dehydrogenase [NAD(+)] to synthesize sn-glycerol 3-phosphate. Second, the mitochondrial outer membrane enzyme glycerol-3-phosphate acyltransferase esterifies an acyl-group to the sn-1 position of sn-glycerol 3-phosphate to form 1-acyl-sn-glycerol 3-phosphate (lysophosphatidic acid or LPA). The next three steps are localized to the endoplasmic reticulum membrane. The enzyme 1-acyl-sn-glycerol-3-phosphate acyltransferase converts LPA into phosphatidic acid (1,2-diacyl-sn-glycerol 3-phosphate) by esterifying an acyl-group to the sn-2 position of the glycerol backbone. Next, magnesium-dependent phosphatidate phosphatase catalyzes the conversion of phosphatidic acid into diacylglycerol. Last, the enzyme diacylglycerol O-acyltransferase synthesizes triacylglycerol from diacylglycerol and a fatty acyl-CoA.

## Steps
1. NADH + Dihydroxyacetone phosphate + Hydrogen Ion => NAD + Glycerol 3-phosphate; catalyst: Glycerol-3-phosphate dehydrogenase [NAD(+)], cytoplasmic (GPD1)
2. Tetracosanoyl-CoA + Glycerol 3-phosphate => Coenzyme A + LPA(24:0/0:0); catalyst: Glycerol-3-phosphate acyltransferase 1, mitochondrial (GPAM)
3. Arachidonyl-CoA + LPA(24:0/0:0) => Coenzyme A + PA(24:0/20:4(5Z,8Z,11Z,14Z)); catalyst: 1-acyl-sn-glycerol-3-phosphate acyltransferase alpha (AGPAT1)
4. Water + PA(24:0/20:4(5Z,8Z,11Z,14Z)) => DG(24:0/20:4(5Z,8Z,11Z,14Z)/0:0) + Phosphate; catalyst: Phosphatidate phosphatase LPIN1 (LPIN1)
5. DG(24:0/20:4(5Z,8Z,11Z,14Z)/0:0) + Stearidonoyl-CoA => TG(24:0/20:4(5Z,8Z,11Z,14Z)/18:4(6Z,9Z,12Z,15Z)) + Coenzyme A; catalyst: Diacylglycerol O-acyltransferase 1 (DGAT1)

## Linked pathways
Glycolysis via Dihydroxyacetone phosphate

## Proteins
Glycerol-3-phosphate acyltransferase 1, mitochondrial (GPAM, Q9HCL2); Glycerol-3-phosphate dehydrogenase [NAD(+)], cytoplasmic (GPD1, P21695); 1-acyl-sn-glycerol-3-phosphate acyltransferase alpha (AGPAT1, Q99943); Diacylglycerol O-acyltransferase 1 (DGAT1, O75907); Phosphatidate phosphatase LPIN1 (LPIN1, Q14693)

## Metabolites
Arachidonyl-CoA; Coenzyme A; DG(24:0/20:4(5Z,8Z,11Z,14Z)/0:0); Dihydroxyacetone phosphate; Glycerol 3-phosphate; Hydrogen Ion; LPA(24:0/0:0); NAD; NADH; PA(24:0/20:4(5Z,8Z,11Z,14Z)); Phosphate; Stearidonoyl-CoA; TG(24:0/20:4(5Z,8Z,11Z,14Z)/18:4(6Z,9Z,12Z,15Z)); Tetracosanoyl-CoA; Water

## References
PMID 18238778, PMID 21873652, PMID 16214399, PMID 8944226, PMID 24549054, PMID 7772607, PMID 14702039, PMID 17974005

Pathway: De Novo Triacylglycerol Biosynthesis TG(24:0/20:4(5Z,8Z,11Z,14Z)/18:4(6Z,9Z,12Z,15Z)) (SMP0020445, PW021320)